One subsystem of Stanieria-Cyanosphaera (paromita98/RECONSTRUCTION-OF-GENOME-SCALE-METABOLIC-MODEL), a genome-scale metabolic model of Stanieria cyanosphaera: 5 reactions and 3 genes.

1. Cytosine aminohydrolase, EC 3.5.4.1
   H2O + H+ + Cytosine → NH3 + Uracil  (cytosol)

2. Uridine ribohydrolase, EC 3.2.2.3
   H2O + Uridine ⇌ Uracil + D-Ribose  (cytosol)
   Genes: NC_019748_1_170073_168559 or NC_019748_1_2740869_2739424 or NC_019748_1_2811895_2810153

3. Uridine ribohydrolase, EC 3.2.2.3
   H2O + Uridine ⇌ Uracil + beta-D-Ribofuranose  (cytosol)
   Genes: NC_019748_1_170073_168559 or NC_019748_1_2740869_2739424 or NC_019748_1_2811895_2810153

4. 5-Methylcytosine aminohydrolase, EC 3.5.4.1
   H2O + H+ + 5-Methylcytosine → NH3 + Thymine  (cytosol)

5. Creatinine iminohydrolase, EC 3.5.4.1
   H2O + H+ + Creatinine → NH3 + N-Methylhydantoin  (cytosol)

Subsystem: pyrimidine ribonucleosides salvage III